Path2Models BMID000000140563: Butirosin and neomycin biosynthesis
Organism: Kineococcus radiotolerans (strain ATCC BAA-149 / DSM 14245 / SRS30216)
3 reactions and 11 genes.
The model assigns no subsystems; reactions are grouped by the KEGG pathway of their KEGG reaction, so a group may be only a fragment of its pathway. Arrows are two-way because the pipeline did not curate directions.

1. ATP:D-glucose 6-phosphotransferase (MNXR2720_i), EC 2.7.1.1, 2.7.1.2
   H(+) + beta-D-glucose 6-phosphate(2-) + ADP ⇌ ATP + D-glucopyranose  (intracellular)
   Genes: Krad_0112 or Krad_1071 or Krad_2160 or Krad_3238 or Krad_3239

2. FMNH2:NADP+ oxidoreductase (MNXR55424_i), EC 1.5.1.-, 1.5.1.29, 1.5.1.38, 1.5.1.39
   2 H(+) + flavin mononucleotide + NADPH ⇌ FMNH2 + NADP(+)  (intracellular)
   Genes: Krad_1937 or MetaCyc_GI4N_287_MONOMER or MetaCyc_GI4N_654_MONOMER

3. FMNH2:NAD+ oxidoreductase (MNXR55427_i), EC 1.5.1.-, 1.5.1.29, 1.5.1.39, 1.5.1.41, 1.5.1.42
   2 H(+) + NADH(2-) + flavin mononucleotide ⇌ FMNH2 + NAD(+)  (intracellular)
   Genes: Krad_1937 or MetaCyc_GI4N_2095_MONOMER or MetaCyc_GI4N_3003_MONOMER or MetaCyc_GI4N_4372_MONOMER

Genes: Krad_0112, Krad_1071, Krad_2160, Krad_3238, Krad_3239, Krad_1937, MetaCyc_GI4N_287_MONOMER, MetaCyc_GI4N_654_MONOMER, MetaCyc_GI4N_2095_MONOMER, MetaCyc_GI4N_3003_MONOMER, MetaCyc_GI4N_4372_MONOMER